One subsystem of AGORA2 Blautia nov ERR1022302, a genome-scale metabolic model of Blautia nov ERR1022302, version 2.01: 4 reactions and 3 genes.

1. Dimethylallyltranstransferase, EC 2.5.1.1
   Dimethylallyl diphosphate + Isopentenyl diphosphate => Geranyl diphosphate + Diphosphate  (cytosol)
   Genes: ERR1022302.contigs.RAST.CDS.3450 and unknown genes

2. Geranyltranstransferase, EC 2.5.1.10
   Geranyl diphosphate + Isopentenyl diphosphate => Farnesyl diphosphate + Diphosphate  (cytosol)
   Genes: unknown gene and ERR1022302.contigs.RAST.CDS.3450 and unknown genes

3. Farnesyltranstransferase, EC 2.5.1.29
   Farnesyl diphosphate + Isopentenyl diphosphate => 2-trans,6-trans,10-trans-geranylgeranyl diphosphate(3-) + Diphosphate  (cytosol)
   Genes: ERR1022302.contigs.RAST.CDS.718

4. Farnesyltranstransferase (Trans, Trans, Cis-Geranylgeranyl Diphosphate-Generating), EC 2.5.1.-
   Farnesyl diphosphate + Isopentenyl diphosphate => Diphosphate + trans,trans,cis-Geranylgeranyl diphosphate  (cytosol)
   Genes: ERR1022302.contigs.RAST.CDS.3853

Subsystem: Cholesterol metabolism